One subsystem of Path2Models BMID000000141100, a genome-scale metabolic model of Dickeya dadantii (strain Ech703): 2 reactions and 1 gene.
The model assigns no subsystems; reactions are grouped by the KEGG pathway of their KEGG reaction, so a group may be only a fragment of its pathway. Arrows are two-way because the pipeline did not curate directions.

reaction | equation | compartment | EC | gene rule | PMID
4-fluoromuconolactone lactonohydrolase | H2O + 4-Fluoromuconolactone ⇌ 2 H(+) + maleylacetate + fluoride | intracellular | 3.1.1.45 | Dd703_0186 | -
5-fluoromuconolactone lactonohydrolase | H2O + 5-Fluoromuconolactone ⇌ 2 H(+) + maleylacetate + fluoride | intracellular | 3.1.1.45 | Dd703_0186 | -

Subsystem: Fluorobenzoate degradation